One subsystem of Path2Models BMID000000141484, a genome-scale metabolic model of Sulfolobus acidocaldarius (strain ATCC 33909 / DSM 639 / JCM 8929 / NBRC 15157 / NCIMB 11770): 1 reaction and 3 genes.
The model assigns no subsystems; reactions are grouped by the KEGG pathway of their KEGG reaction, so a group may be only a fragment of its pathway. Arrows are two-way because the pipeline did not curate directions.

reaction | equation | compartment | EC | gene rule | PMID
Acetyl-CoA:carbon-dioxide ligase (ADP-forming) | H(+) + malonyl-CoA(5-) + ADP + phosphate ⇌ acetyl-CoA(4-) + ATP + bicarbonate | intracellular | 6.4.1.2 | SACI_RS01265 [Saci_0260] or SACI_RS01270 [Saci_0261] or SACI_RS01275 [Saci_0262] | -

Subsystem: Tetracycline biosynthesis